1-butanol autotrophic biosynthesis (engineered) in Limosilactobacillus vaginalis DSM 5837 = ATCC 49540
Subsystem of Generated by homology with MetaCyc database (JunGeng/Microbiota-D3), a genome-scale metabolic model of Limosilactobacillus vaginalis DSM 5837 = ATCC 49540. It holds 4 reactions and 4 genes.

- 2-phospho-D-glycerate <-> phosphoenolpyruvate + H2O in the system. enolase;phosphoglycerate enolase;phosphopyruvate hydratase (EC 4.2.1.11), encoded by eno [WP_003717603.1]. Rhea 10167; KEGG R00658.
- ADP + phosphoenolpyruvate + H+ -> ATP + pyruvate in the system. pyruvate kinase (EC 2.7.1.40), encoded by WP_040531153.1. Rhea 18157; KEGG R00200.
- coenzyme A + NAD+ + pyruvate -> acetyl-CoA + CO2 + NADH in the system. pyruvate dehydrogenase, encoded by pdhA [WP_040531066.1]. Rhea 28042; KEGG R00209.
- ATP + 3-phospho-D-glycerate <-> ADP + 3-phospho-D-glyceroyl-phosphate in the system. phosphoglycerate kinase;3-phosphoglycerate kinase (EC 2.7.2.3), encoded by N4627_RS01910 [WP_003717601.1]. Rhea 14804; KEGG R01512.

Genes: eno, pdhA, N4627_RS01910, WP_040531153.1